A KEGG organism pathway
Organism: Limosilactobacillus reuteri TD1 (Prokaryotes > Bacteria > Bacilli > Limosilactobacillus)
Derived from the reference map by orthology, which does not show that the pathway is active here.

## Reaction sequence 1 (genes listed for only part of it)
Step 1: CO2 + D-Ribulose 1,5-bisphosphate => 3-Phospho-D-glycerate. Reaction R00024. No gene is listed for this step.
Step 2: 3-Phospho-D-glycerate => 3-Phospho-D-glyceroyl phosphate. ATP + 3-Phospho-D-glycerate <=> ADP + 3-Phospho-D-glyceroyl phosphate (R01512, EC 2.7.2.3). Catalysed by phosphoglycerate kinase: N134_02060.
Step 3: 3-Phospho-D-glyceroyl phosphate => D-Glyceraldehyde 3-phosphate. D-Glyceraldehyde 3-phosphate + Orthophosphate + NAD+ <=> 3-Phospho-D-glyceroyl phosphate + NADH + H+ (R01061, EC 1.2.1.12). Catalysed by glyceraldehyde 3-phosphate dehydrogenase (phosphorylating): N134_02055.
Step 4: D-Glyceraldehyde 3-phosphate <=> Glycerone phosphate (R01015, EC 5.3.1.1). Catalysed by triosephosphate isomerase (TIM): N134_00880, N134_01240, N134_02065.
Step 5: D-Glyceraldehyde 3-phosphate + Glycerone phosphate => D-Fructose 1,6-bisphosphate. D-Fructose 1,6-bisphosphate <=> Glycerone phosphate + D-Glyceraldehyde 3-phosphate (R01068, EC 4.1.2.13). Catalysed by fructose-bisphosphate aldolase, class II: N134_01245.
Step 6: D-Fructose 1,6-bisphosphate => D-Fructose 6-phosphate. Reaction R00762. No gene is listed for this step.
Step 7: D-Fructose 6-phosphate + D-Glyceraldehyde 3-phosphate => D-Erythrose 4-phosphate + D-Xylulose 5-phosphate. Reaction R01067. No gene is listed for this step.
Step 8: D-Erythrose 4-phosphate + Glycerone phosphate => Sedoheptulose 1,7-bisphosphate. Sedoheptulose 1,7-bisphosphate <=> Glycerone phosphate + D-Erythrose 4-phosphate (R01829, EC 4.1.2.13). Catalysed by fructose-bisphosphate aldolase, class II: N134_01245.
Step 9: From the product of step 7: D-Erythrose 4-phosphate + D-Fructose 6-phosphate => Sedoheptulose 7-phosphate + D-Glyceraldehyde 3-phosphate. Reaction R08575. No gene is listed for this step.
Step 10: From the product of step 8: Sedoheptulose 1,7-bisphosphate => Sedoheptulose 7-phosphate. Reaction R01845. No gene is listed for this step.
Step 11: Sedoheptulose 7-phosphate + D-Glyceraldehyde 3-phosphate => D-Ribose 5-phosphate + D-Xylulose 5-phosphate. Reaction R01641. No gene is listed for this step.
Step 12: D-Ribose 5-phosphate <=> D-Ribulose 5-phosphate (R01056, EC 5.3.1.6). Catalysed by ribose 5-phosphate isomerase A: N134_01575.
Step 13: From the product of step 11: D-Xylulose 5-phosphate => D-Ribulose 5-phosphate. D-Ribulose 5-phosphate <=> D-Xylulose 5-phosphate (R01529, EC 5.1.3.1). Catalysed by ribulose-phosphate 3-epimerase: N134_06550.
Step 14: D-Ribulose 5-phosphate => D-Ribulose 1,5-bisphosphate. Reaction R01523. No gene is listed for this step.

Name of this pathway: Carbon fixation in photosynthetic organisms - Limosilactobacillus reuteri TD1
KEGG pathway lrr00710
Class: Metabolism > Energy metabolism
